One subsystem of EMBL GEMs Serratia liquefaciens ATCC 27592, a genome-scale metabolic model of Serratia liquefaciens ATCC 27592: 12 reactions and 11 genes.
The model file names no subsystems; reactions are grouped by the subsystem or pathway that their identifiers have in BiGG, VMH, KEGG or MetaCyc, so a group may be only a fragment of its pathway.

1. Murein D,D-carboxypeptidase (murein5p3p) (periplasm), EC 3.4.16.4
   H2O + Two linked disacharide pentapeptide and tripeptide murein units (uncrosslinked, middle of chain) → D-Alanine + Two linked disacharide tetrapeptide and tripeptide murein units (uncrosslinked, middle of chain)  (periplasm)
   Genes: dacB [WP_020824946_1] or dacA [WP_020825614_1] or M495_RS07625 [WP_020826062_1] or dacD [WP_041414592_1]

2. Murein L,D-carboxypeptidase (murein4p3p) (periplasm), EC 3.4.17.13
   H2O + Two linked disacharide tetrapeptide and tripeptide murein units (uncrosslinked, middle of chain) → D-Alanine + Two linked disacharide tripeptide murein units (uncrosslinked, middle of chain)  (periplasm)

3. Murein polymerizing transglycosylase
   2 Undecaprenyl-diphospho-N-acetylmuramoyl-(N-acetylglucosamine)-L-ala-D-glu-meso-2,6-diaminopimeloyl-D-ala-D-ala [cytosol] → 2 H+ [cytosol] + 2 Undecaprenyl diphosphate [cytosol] + Two linked disacharide pentapeptide murein units (uncrosslinked, middle of chain) [periplasm]
   Genes: pbpC [WP_020828371_1] or mrcB [WP_020828559_1] or mtgA [WP_020831828_1] or mrcA [WP_041415065_1] or (pbpC [WP_020828371_1] and murJ [WP_041414637_1]) or (murJ [WP_041414637_1] and mrcA [WP_041415065_1])

4. Murein crosslinking transpeptidase 1A:(A2pm->D-ala) (periplasm)
   Two linked disacharide pentapeptide murein units (uncrosslinked, middle of chain) → D-Alanine + Two disacharide linked murein units, pentapeptide crosslinked tetrapeptide (A2pm->D-ala) (middle of chain)  (periplasm)
   Genes: M495_RS03105 [WP_020825205_1] or mrdA [WP_020825617_1] or mrcB [WP_020828559_1] or mrcA [WP_041415065_1]

5. Murein D,D-carboxypeptidase (murein5px4p) (periplasm), EC 3.4.16.4
   H2O + Two disacharide linked murein units, pentapeptide crosslinked tetrapeptide (A2pm->D-ala) (middle of chain) → D-Alanine + Two disacharide linked murein units, tetrapeptide corsslinked tetrapeptide (A2pm->D-ala) (middle of chain)  (periplasm)
   Genes: dacB [WP_020824946_1] or dacA [WP_020825614_1] or M495_RS07625 [WP_020826062_1] or dacD [WP_041414592_1]

6. Murein L,D-carboxypeptidase (murein5px4p) (periplasm), EC 3.4.17.13
   H2O + Two disacharide linked murein units, pentapeptide crosslinked tetrapeptide (A2pm->D-ala) (middle of chain) → D-Alanyl-D-alanine + Two disacharide linked murein units, tripeptide crosslinked tetrapeptide (A2pm->D-ala) (middle of chain)  (periplasm)

7. Murein crosslinking transpeptidase 1B:(A2pm->A2pm) (periplasm)
   Two linked disacharide pentapeptide murein units (uncrosslinked, middle of chain) → D-Alanyl-D-alanine + Two disacharide linked murein units, pentapeptide corsslinked tripeptide (A2pm->A2pm) (middle of chain)  (periplasm)
   Genes: mrcB [WP_020828559_1] or mrcA [WP_041415065_1]

8. Murein D,D-carboxypeptidase (murein5p5p) (periplasm), EC 3.4.16.4
   H2O + Two linked disacharide pentapeptide murein units (uncrosslinked, middle of chain) → D-Alanine + Two linked disacharide pentapeptide and tetrapeptide murein units (uncrosslinked, middle of chain)  (periplasm)
   Genes: dacB [WP_020824946_1] or dacA [WP_020825614_1] or M495_RS07625 [WP_020826062_1] or dacD [WP_041414592_1]

9. Murein D,D-carboxypeptidase (murein5p4p) (periplasm), EC 3.4.16.4
   H2O + Two linked disacharide pentapeptide and tetrapeptide murein units (uncrosslinked, middle of chain) → D-Alanine + Two linked disacharide tetrapeptide murein units (uncrosslinked, middle of chain)  (periplasm)
   Genes: dacB [WP_020824946_1] or dacA [WP_020825614_1] or M495_RS07625 [WP_020826062_1] or dacD [WP_041414592_1]

10. Murein polymerizing transglycosylase 2 (three linked units)
   Undecaprenyl-diphospho-N-acetylmuramoyl-(N-acetylglucosamine)-L-ala-D-glu-meso-2,6-diaminopimeloyl-D-ala-D-ala [cytosol] + Two linked disacharide pentapeptide murein units (uncrosslinked, middle of chain) [periplasm] → H+ [cytosol] + Undecaprenyl diphosphate [cytosol] + Three linked disacharide pentapeptide murein units (uncrosslinked, middle of chain) [periplasm]
   Genes: pbpC [WP_020828371_1] or mrcB [WP_020828559_1] or mtgA [WP_020831828_1] or mrcA [WP_041415065_1] or (pbpC [WP_020828371_1] and murJ [WP_041414637_1]) or (murJ [WP_041414637_1] and mrcA [WP_041415065_1])

11. Murein crosslinking transpeptidase 1A:(A2pm->D-ala) (periplasm)
   Three linked disacharide pentapeptide murein units (uncrosslinked, middle of chain) → 2 D-Alanine + Three disacharide linked murein units (pentapeptide crosslinked tetrapeptide (A2pm->D-ala) tetrapeptide corsslinked tetrapeptide (A2pm->D-ala)) (middle of chain)  (periplasm)
   Genes: M495_RS03105 [WP_020825205_1] or mrdA [WP_020825617_1] or mrcB [WP_020828559_1] or mrcA [WP_041415065_1]

12. Murein D,D-carboxypeptidase (murein5px4px4p) (periplasm), EC 3.4.16.4
   H2O + Three disacharide linked murein units (pentapeptide crosslinked tetrapeptide (A2pm->D-ala) tetrapeptide corsslinked tetrapeptide (A2pm->D-ala)) (middle of chain) → D-Alanine + Three disacharide linked murein units (tetrapeptide crosslinked tetrapeptide (A2pm->D-ala) & tetrapeptide corsslinked tetrapeptide (A2pm->D-ala)) (middle of chain)  (periplasm)
   Genes: dacB [WP_020824946_1] or dacA [WP_020825614_1] or M495_RS07625 [WP_020826062_1] or dacD [WP_041414592_1]

Genes: M495_RS03105, mrdA, mrcB, mrcA, dacB, dacA, M495_RS07625, dacD, pbpC, mtgA, murJ

Subsystem: Murein Biosynthesis